# Cardiolipin Biosynthesis CL(16:0/16:0/20:3(11Z,14Z,17Z)/20:5(5Z,8Z,11Z,14Z,17Z)) (SMP0223421)

Organism: Homo sapiens
Category: Metabolite Pathway / Metabolic

## Description
Cardiolipin (CL) is an important component of the inner mitochondrial membrane where it constitutes about 20% of the total lipid composition. It is essential for the optimal function of numerous enzymes that are involved in mitochondrial energy metabolism (Wikipedia). Cardiolipin biosynthesis occurs mainly in the mitochondria, but there also exists an alternative synthesis route for CDP-diacylglycerol that takes place in the endoplasmic reticulum. This second route may supplement this pathway. All membrane-localized enzymes are coloured dark green in the image. First, dihydroxyacetone phosphate (or glycerone phosphate) from glycolysis is used by the cytosolic enzyme glycerol-3-phosphate dehydrogenase [NAD(+)] to synthesize sn-glycerol 3-phosphate. Second, the mitochondrial outer membrane enzyme glycerol-3-phosphate acyltransferase esterifies an acyl-group to the sn-1 position of sn-glycerol 3-phosphate to form 1-acyl-sn-glycerol 3-phosphate (lysophosphatidic acid or LPA). Third, the enzyme 1-acyl-sn-glycerol-3-phosphate acyltransferase converts LPA into phosphatidic acid (PA or 1,2-diacyl-sn-glycerol 3-phosphate) by esterifying an acyl-group to the sn-2 position of the glycerol backbone. PA is then transferred to the inner mitochondrial membrane to continue cardiolipin synthesis. Fourth, magnesium-dependent phosphatidate cytidylyltransferase catalyzes the conversion of PA into CDP-diacylglycerol. Fifth, CDP-diacylglycerol--glycerol-3-phosphate 3-phosphatidyltransferase synthesizes phosphatidylglycerophosphate (PGP). Sixth, phosphatidylglycerophosphatase and protein-tyrosine phosphatase dephosphorylates PGP to form phosphatidylglycerol (PG). Last, cardiolipin synthase catalyzes the synthesis of cardiolipin by transferring a phosphatidyl group from a second CDP-diacylglycerol to PG. It requires a divalent metal cation cofactor.

## Proteins
Glycerol-3-phosphate dehydrogenase [NAD(+)], cytoplasmic (GPD1, P21695); 1-Acyl-sn-glycerol-3-phosphate acyltransferase epsilon (AGPAT5, Q9NUQ2); Phosphatidate cytidylyltransferase 2 (CDS2, O95674); CDP-diacylglycerol--glycerol-3-phosphate 3-phosphatidyltransferase, mitochondrial (PGS1, Q32NB8); Phosphatidylglycerophosphatase and protein-tyrosine phosphatase 1 (PTPMT1, Q8WUK0); Cardiolipin synthase (CRLS1, Q9UJA2); Glycerol-3-phosphate acyltransferase

## Genes in the diagram
GPAM

## Metabolites
CDP-DG(14:0/14:0); CDP-DG(16:0/14:0); Coenzyme A; Cytidine monophosphate; Cytidine triphosphate; Dihydroxyacetone phosphate; Glycerol 3-phosphate; Hydrogen Ion; LysoPA(16:0/0:0); NAD; NADH; Oleoyl-CoA; PA(16:0/14:0); PG(16:0/16:0); PGP(16:0/14:0); Phosphate; Pyrophosphate; Tetradecanoyl-CoA ; Water

## Reactions among these elements
1. Dihydroxyacetone phosphate + NADH => Glycerol 3-phosphate + NAD; catalyst: Glycerol-3-phosphate dehydrogenase [NAD(+)], cytoplasmic (GPD1)

## References
PMID 16678169, PMID 21173190, PMID 22409430, PMID 16460752, PMID 24549054, PMID 7772607, PMID 14702039, PMID 17974005